One subsystem of AGORA2 Staphylococcus epidermidis NIHLM031, a genome-scale metabolic model of Staphylococcus epidermidis NIHLM031, version 2.01: 29 reactions and 47 genes.

reaction | equation | compartment | EC | gene rule | PMID
aldehyde dehydrogenase (aminoacetaldehyde, nad[c]) | Aminoacetaldehyde + H2O + NAD+ <=> Glycine + 2 H+ + NADH | cytosol | 1.2.1.3 | HMPREF9980_RS01360 or WP_002458566.1 or WP_002501529.1 or WP_002501526.1 or WP_002458718.1 or HMPREF9980_RS01935 | -
Acyl-CoA hydrolase | Acyl coenzyme A + H2O <=> R total + CoA + 2 H+ | cytosol | - | HMPREF9980_RS01735 | -
acetoin dehydrogenase | (R)-Acetoin + NAD+ => Diacetyl + H+ + NADH | cytosol | 1.1.1.5 | HMPREF9980_RS03670 | -
(R)-Acetoin racemase | (R)-Acetoin <=> (S)-Acetoin | cytosol | - | WP_002446262.1 or HMPREF9980_RS10005 | -
(S)-alpha-hydroxyglutarate dehydrogenase | NAD+ + (S)-2-Hydroxyglutarate <=> 2-Oxoglutarate + H+ + NADH | cytosol | - | WP_002500667.1 | -
2-Oxogluterate synthase | CO2 + NADH + Succinyl-CoA => 2-Oxoglutarate + CoA + NAD+ | cytosol | 1.2.4.2, 1.8.1.4, 2.3.1.61 | HMPREF9980_RS08270 or HMPREF9980_RS08275 | -
alcohol dehydrogenase (glycerol) | D-Glyceraldehyde + H+ + NADH <=> Glycerol + NAD+ | cytosol | 1.1.1.1 | WP_001829310.1 or WP_002500882.1 or HMPREF9980_RS02890 or WP_002501537.1 | -
Dihydroxyacetone phosphotransferase | glycerone + Phosphoenolpyruvate => Dihydroxyacetone phosphate + Pyruvate | cytosol | 2.7.1.121 | HMPREF9980_RS05085 or HMPREF9980_RS05085 or HMPREF9980_RS05090 or HMPREF9980_RS05095 | -
2-aceto-2-hydroxybutanoate synthase | 2-Oxobutanoate + H+ + Pyruvate => (S)-2-Aceto-2-hydroxybutanoate + CO2 | cytosol | 2.2.1.6 | WP_002458257.1 or EQW00_RS04440 [WP_001830009.1] | -
D-Lactate Dehydrogenase | D-lactate + NAD+ <=> H+ + NADH + Pyruvate | cytosol | 1.1.1.28 | (HMPREF9980_RS03455 or HMPREF9980_RS02290) or (HMPREF9980_RS02290 or HMPREF9980_RS03455) | -
pyruvate formate lyase | CoA + Pyruvate => Acetyl-CoA + Formate | cytosol | 2.3.1.54 | HMPREF9980_RS05195 or HMPREF9980_RS05190 | -
acetaldehyde dehydrogenase (acetylating) | Acetaldehyde + CoA + NAD+ <=> Acetyl-CoA + H+ + NADH | cytosol | 1.2.1.10 | - | -
Acetyl-CoA:carbon-dioxide ligase (ADP-forming) | Acetyl-CoA + Carboxybiotin-carboxyl-carrier protein => Holocarboxylase (biotin covalent bound to Lys residue of apoC) + Malonyl-CoA | cytosol | 6.4.1.2 | HMPREF9980_RS11760 and HMPREF9980_RS11765 | -
phosphotransacetylase | Acetyl-CoA + phosphate <=> Acetyl phosphate + CoA | cytosol | 2.3.1.8 | HMPREF9980_RS02810 or WP_002486803.1 | -
acetate kinase | Acetate + ATP <=> Acetyl phosphate + ADP | cytosol | 2.7.2.1 | WP_002496778.1 or HMPREF9980_RS11710 | -
acylphosphatase (2) | Acetyl phosphate + H2O => Acetate + H+ + phosphate | cytosol | 3.6.1.7 | HMPREF9980_RS08335 | -
Pyrophosphate:acetate phosphotransferase | Acetate + Diphosphate => Acetyl phosphate + phosphate | cytosol | - | WP_002501234.1 or HMPREF9980_RS05130 | -
pyruvate oxidase | H2O + Pyruvate + Ubiquinone-8 => Acetate + CO2 + Ubiquinol-8 | cytosol | 1.2.2.2 | HMPREF9980_RS03545 or HMPREF9980_RS03545 | -
pyruvate decarboxylase | H+ + Pyruvate => Acetaldehyde + CO2 | cytosol | 4.1.1.1 | (HMPREF9980_RS03730 or WP_002496635.1) or (WP_002496635.1 or HMPREF9980_RS03730) | -
pyruvate oxidase | H+ + O2 + phosphate + Pyruvate => Acetyl phosphate + CO2 + Hydrogen peroxide | cytosol | 1.2.3.3 | WP_002447089.1 | -
Hydroxyacylglutathione Hydrolase | H2O + (R)-S-lactoylglutathionate(1-) => Reduced glutathione + H+ + D-lactate | cytosol | 3.1.2.6 | HMPREF9980_RS07670 or WP_002501012.1 | -
D-Lactate dehydrogenase irreversible | 2 Ferricytochrome c + D-lactate => 2 Ferrocytochrome C + 2 H+ + Pyruvate | cytosol | 1.1.2.4, 1.1.2.5 | HMPREF9980_RS02290 or HMPREF9980_RS03455 | -
D-lactate dehydrogenase | D-lactate + Ubiquinone-8 => Pyruvate + Ubiquinol-8 | cytosol | 1.1.2.4 | HMPREF9980_RS03455 or HMPREF9980_RS02290 | -
Lactaldehyde Dehydrogenase | H2O + (S)-lactaldehyde + NAD+ => 2 H+ + L-lactate + NADH | cytosol | 1.2.1.22 | HMPREF9980_RS02295 or HMPREF9980_RS02320 | -
S lactate acetaldehyde lyase formate forming | L-lactate => Acetaldehyde + Formate | cytosol | - | HMPREF9980_RS01285 | -
L-Lactate dehydrogenase, irreversible | 2 Ferricytochrome c + L-lactate => 2 Ferrocytochrome C + 2 H+ + Pyruvate | cytosol | - | WP_002458258.1 or HMPREF9980_RS04215 | -
L-Lactate dehydrogenase (ubiquinone) | L-lactate + Ubiquinone-8 => Pyruvate + Ubiquinol-8 | cytosol | 1.1.2.3 | HMPREF9980_RS04215 or WP_002458258.1 | -
L-Lactate dehydrogenase (menaquinone) | L-lactate + Menaquinone 8 => Menaquinol 8 + Pyruvate | cytosol | 1.1.2.3 | HMPREF9980_RS04215 or WP_002458258.1 | -
Malic Enzyme (NADP) | L-malate + NADP+ => CO2 + NADPH + Pyruvate | cytosol | 1.1.1.40 | HMPREF9980_RS11755 | -

Subsystem: Pyruvate metabolism